Organism: Saccharomyces cerevisiae
Category: Metabolite Pathway / Metabolic

Description:
The biosynthesis of cardiolipin (CL) begins in the endoplasmic reticulum. Glycerone phosphate interacts with an NADPH resulting in the release of NADP and glycerol 3-phosphate. Glycerol 3-phosphate reacts with glycerol-3-phosphate O-acyltransferase resulting in the release of 1-acyl-sn-glycerol 3-phosphate (lysophosphatidic acid or LysoPA). The resulting compound reacts with an acyl-CoA via lysophosphatidate acyltransferase, resulting in the release of a phosphatidic acid (PA or 1,2-diacyl-sn-glycerol 3-phosphate). Phosphatidic acid is transported to the mitochondrial outer membrane. Once in, it gets transported into the mitochondrial inner membrane. The phosphatidic acid reacts with cytidine triphosphate through a phosphatidate cytidyltransferase resulting in the release of a CDP-diacylglycerol (CDP-DG). The resulting compound reacts with a glycerol 3-phosphate through a CDP-diacylglycerol-glycerol-3-phosphate 3-phosphatidyltransferase resulting in the release of cytidine monophosphate and phosphatidylglycerophosphate (PGP). PGP reacts with phosphatidylglycerophosphatase GEP4 resulting in the release of phosphatidylglycerol (PG). PG reacts with a CDP-DG through a cardiolipin synthase resulting in the release of CL and cytidine monophosphate. Cardiolipin remodelling begins with the removal of an acyl chain to form 1-monolysocardiolipin (1-MLCL) via the lipase Cld1p. This is followed by the enzyme Taz1p transferring an acyl chain from a phospholipid (e.g. phosphatidylcholine) to reform cardiolipin.

Proteins:
Glycerol-3-phosphate O-acyltransferase 2 (GPT2, P36148); Glycerol-3-phosphate O-acyltransferase 1 (SCT1, P32784); acyl-CoA:lyso-phospholipid acyltransferase (ALE1, Q08548); Probable 1-acyl-sn-glycerol-3-phosphate acyltransferase (SLC1, P33333); Lipase 4 (TGL4, P36165); Lysophosphatidic acid:oleoyl-CoA acyltransferase 1 (LOA1, Q06508); Lipase 5 (TGL5, Q12043); CDP-diacylglycerol--glycerol-3-phosphate 3-phosphatidyltransferase (PGS1, P25578); Phosphatidate cytidylyltransferase, mitochondrial (TAM41, P53230); Phosphatidylglycerophosphatase GEP4, mitochondrial (GEP4, P38812); Protein UPS1, mitochondrial (UPS1, Q05776); Mitochondrial distribution and morphology protein 34 (MDM34, P53083); Phosphatidate cytidylyltransferase (CDS1, P38221); Mitochondrial distribution and morphology protein 35 (MDM35, O60200); Maintenance of mitochondrial morphology protein 1 (MMM1, P41800); Mitochondrial distribution and morphology protein 10 (MDM10, P18409); Mitochondrial distribution and morphology protein 12 (MDM12, Q92328); Cardiolipin synthase (CMP-forming) (CRD1, Q07560); lipase Cldp1 (CENPK1137D_3078, N1P9W4); transacylase Taz1p (CENPK1137D_1833, N1NWI7)

Metabolites:
(2E)-Hexadecenoyl-CoA; 1-MLCL(0:0/16:0/16:0/16:0); 1-palmitoylglycerol 3-phosphate; 2-MLCL(16:0/16:0/16:0/0:0); CDP-DG(12:0/18:1(9Z)); CDP-DG(18:1(11Z)/22:0); CL(12:0/18:1(9Z)/18:1(11Z)/22:0); Coenzyme A; Cytidine monophosphate; Cytidine triphosphate; Glycerol 3-phosphate; Glycerone phosphate; Hydrogen Ion; NADP; NADPH; PA(12:0/18:1(9Z)); PG(12:0/18:1(9Z)); PGP(12:0/18:1(9Z)); Palmityl-CoA; Phosphate; Pyrophosphate; Water

Reactions:
1. Hydrogen Ion + Glycerone phosphate + NADPH => NADP + Glycerol 3-phosphate
2. (2E)-Hexadecenoyl-CoA + Glycerol 3-phosphate => Coenzyme A + 1-palmitoylglycerol 3-phosphate; enzyme: Glycerol-3-phosphate O-acyltransferase (GPT2, SCT1)
3. Palmityl-CoA + 1-palmitoylglycerol 3-phosphate => Coenzyme A + PA(12:0/18:1(9Z)); enzyme: oleoyl-CoA: lysophosphatidate acyltransferase (LOA1, ALE1, TGL4, SLC1, TGL5)
4. Transport: PA(12:0/18:1(9Z)) [Endoplasmic Reticulum] => PA(12:0/18:1(9Z)) [Mitochondrial Outer Membrane]; transporter: ERMES COMPLEX (MMM1, MDM12, MDM10, MDM34)
5. Transport: PA(12:0/18:1(9Z)) [Mitochondrial Outer Membrane] => PA(12:0/18:1(9Z)) [Inner Membrane]; transporter: Ups1/Mdm35p heterodimer (UPS1, MDM35)
6. PA(12:0/18:1(9Z)) + Cytidine triphosphate + Hydrogen Ion => CDP-DG(12:0/18:1(9Z)) + Pyrophosphate; enzyme: Phosphatidate cytidylyltransferase (CDS1, TAM41); EC 2.7.7.41
7. CDP-DG(12:0/18:1(9Z)) + Glycerol 3-phosphate => Cytidine monophosphate + Hydrogen Ion + PGP(12:0/18:1(9Z)); enzyme: CDP-diacylglycerol--glycerol-3-phosphate 3-phosphatidyltransferase (PGS1); EC 2.7.8.5
8. Water + PGP(12:0/18:1(9Z)) => Phosphate + PG(12:0/18:1(9Z)); enzyme: Phosphatidylglycerophosphatase GEP4, mitochondrial (GEP4); EC 3.1.3.27
9. CDP-DG(18:1(11Z)/22:0) + PG(12:0/18:1(9Z)) => Cytidine monophosphate + Hydrogen Ion + CL(12:0/18:1(9Z)/18:1(11Z)/22:0); enzyme: Cardiolipin synthase (CMP-forming) (CRD1); EC 2.7.8.41
10. CL(12:0/18:1(9Z)/18:1(11Z)/22:0) => CL(12:0/18:1(9Z)/18:1(11Z)/22:0) (the change is not specified)
11. CL(12:0/18:1(9Z)/18:1(11Z)/22:0) => 1-MLCL(0:0/16:0/16:0/16:0); enzyme: lipase Cldp1 (CENPK1137D_3078)
12. 1-MLCL(0:0/16:0/16:0/16:0) => 2-MLCL(16:0/16:0/16:0/0:0)
13. 2-MLCL(16:0/16:0/16:0/0:0) => 2-MLCL(16:0/16:0/16:0/0:0) (the change is not specified)
14. 2-MLCL(16:0/16:0/16:0/0:0) => CL(12:0/18:1(9Z)/18:1(11Z)/22:0); enzyme: transacylase Taz1p (CENPK1137D_1833)

References:
PMID 8196651, PMID 7961476, PMID 15210723, PMID 7476212, PMID 8789261, PMID 9169874, PMID 11544256, PMID 8196765, PMID 24374639, PMID 7608137, PMID 1332308, PMID 8972579, PMID 8203164

Pathway: Cardiolipin Biosynthesis CL(12:0/18:1(9Z)/18:1(11Z)/22:0) (SMP0007144, PW008002)